A KEGG organism pathway
Organism: Paenibacillus nuruki (Prokaryotes > Bacteria > Bacilli > Paenibacillus)
The steps and any description are KEGG's general ones. This genome's genes are matched to them by orthology.

Reaction sequence 1
Step 1: ADP => dADP. dADP + Thioredoxin disulfide + H2O <=> Thioredoxin + ADP (R02017, EC 1.17.4.1). Catalysed by ribonucleoside-diphosphate reductase alpha chain: nrdE (AASFL403_14825); ribonucleoside-diphosphate reductase beta chain: nrdF (AASFL403_14820).
Step 2: dADP <=> dATP. ATP + dADP <=> ADP + dATP (R01137, EC 2.7.4.6). Catalysed by nucleoside-diphosphate kinase: ndk (AASFL403_04975).
Step 3: New starting compound: GDP => dGDP. dGDP + Thioredoxin disulfide + H2O <=> GDP + Thioredoxin (R02019, EC 1.17.4.1). Catalysed by ribonucleoside-diphosphate reductase alpha chain: nrdE; ribonucleoside-diphosphate reductase beta chain: nrdF.
Step 4: dGDP <=> dGTP. ATP + dGDP <=> ADP + dGTP (R01857, EC 2.7.4.6). Catalysed by nucleoside-diphosphate kinase: ndk.
Step 5: New starting compound: CDP => dCDP. dCDP + Thioredoxin disulfide + H2O <=> Thioredoxin + CDP (R02024, EC 1.17.4.1). Catalysed by ribonucleoside-diphosphate reductase alpha chain: nrdE; ribonucleoside-diphosphate reductase beta chain: nrdF.
Step 6: dCDP <=> dCTP. ATP + dCDP <=> ADP + dCTP (R02326, EC 2.7.4.6). Catalysed by nucleoside-diphosphate kinase: ndk.
Step 7: New starting compound: UDP <=> dUDP. dUDP + Thioredoxin disulfide + H2O <=> Thioredoxin + UDP (R02018, EC 1.17.4.1). Catalysed by ribonucleoside-diphosphate reductase alpha chain: nrdE; ribonucleoside-diphosphate reductase beta chain: nrdF.
Step 8: dUDP <=> dUTP. ATP + dUDP <=> ADP + dUTP (R02331, EC 2.7.4.6). Catalysed by nucleoside-diphosphate kinase: ndk.

Reaction sequence 2
Step 1: UDP <=> dUDP. Reaction R02018 (nrdE, nrdF), as in step 7 of reaction sequence 1.
Step 2: dUDP <=> dUTP. Reaction R02331 (ndk), as in step 8 of reaction sequence 1.
Step 3: dUTP => dUMP. dUTP + H2O <=> dUMP + Diphosphate (R02100, EC 3.6.1.23). Catalysed by dUTP diphosphatase: dut (AASFL403_09890).
Step 4: dUMP => dTMP. dUMP + 5,10-Methylenetetrahydrofolate <=> Dihydrofolate + dTMP (R02101, EC 2.1.1.45). Catalysed by thymidylate synthase: thyA (AASFL403_06260), AASFL403_15670.
Step 5: dTMP => dTDP. ATP + dTMP <=> ADP + dTDP (R02094, EC 2.7.4.9). Catalysed by dTMP kinase: tmk (AASFL403_18845).
Step 6: dTDP <=> dTTP. ATP + dTDP <=> ADP + dTTP (R02093, EC 2.7.4.6). Catalysed by nucleoside-diphosphate kinase: ndk.

Reaction sequence 3
Step 1: IMP => Xanthosine 5'-phosphate. IMP + NAD+ + H2O <=> Xanthosine 5'-phosphate + NADH + H+ (R01130, EC 1.1.1.205). Catalysed by IMP dehydrogenase: guaB (AASFL403_18580).
Step 2: Xanthosine 5'-phosphate => GMP. ATP + Xanthosine 5'-phosphate + Ammonia <=> AMP + Diphosphate + GMP (R01230, EC 6.3.5.2). Catalysed by GMP synthase (glutamine-hydrolysing): guaA (AASFL403_16090). Alternatively: ATP + Xanthosine 5'-phosphate + L-Glutamine + H2O <=> AMP + Diphosphate + GMP + L-Glutamate (R01231, EC 6.3.5.2). Catalysed by GMP synthase (glutamine-hydrolysing): guaA.
Step 3: GMP <=> GDP. ATP + GMP <=> ADP + GDP (R00332, EC 2.7.4.8). Catalysed by guanylate kinase: gmk (AASFL403_04165), AASFL403_20100.
Step 4: GDP <=> GTP. ATP + GDP <=> ADP + GTP (R00330, EC 2.7.4.6). Catalysed by nucleoside-diphosphate kinase: ndk.

Reaction sequence 4
Step 1: UMP <=> UDP. ATP + UMP <=> ADP + UDP (R00158, EC 2.7.4.22). Catalysed by uridylate kinase: pyrH (AASFL403_09995).
Step 2: UDP <=> UTP. ATP + UDP <=> ADP + UTP (R00156, EC 2.7.4.6). Catalysed by nucleoside-diphosphate kinase: ndk.
Step 3: UTP => CTP. ATP + UTP + Ammonia <=> ADP + Orthophosphate + CTP (R00571, EC 6.3.4.2). Catalysed by CTP synthase: pyrG (AASFL403_18445). Alternatively: ATP + UTP + L-Glutamine + H2O <=> ADP + Orthophosphate + CTP + L-Glutamate (R00573, EC 6.3.4.2). Catalysed by CTP synthase: pyrG.
Step 4: CTP <=> CDP. ATP + CDP <=> ADP + CTP (R00570, EC 2.7.4.6). Catalysed by nucleoside-diphosphate kinase: ndk.

Reaction sequence 5 (genes listed for only part of it)
Step 1: AMP => IMP. Reaction R00181. No gene is listed for this step.
Step 2: IMP => Inosine. IMP + H2O <=> Inosine + Orthophosphate (R01126, EC 3.1.3.5). Catalysed by 5'-nucleotidase / UDP-sugar diphosphatase: AASFL403_13740.
Step 3: From the substrate of step 1: AMP => Adenosine. AMP + H2O <=> Adenosine + Orthophosphate (R00183, EC 3.1.3.5). Catalysed by 5'-nucleotidase / UDP-sugar diphosphatase: AASFL403_13740.
Step 4: Adenosine => Inosine. Adenosine + H2O <=> Inosine + Ammonia (R01560, EC 3.5.4.4). Catalysed by adenosine deaminase: add (AASFL403_05800); purine-nucleoside/S-methyl-5'-thioadenosine phosphorylase / adenosine deaminase: pgeF (AASFL403_03710).
Step 5: Inosine <=> Hypoxanthine. Inosine + Orthophosphate <=> Hypoxanthine + alpha-D-Ribose 1-phosphate (R01863, EC 2.4.2.1). Catalysed by purine-nucleoside phosphorylase: AASFL403_04735; purine-nucleoside phosphorylase: deoD (AASFL403_02595); purine-nucleoside/S-methyl-5'-thioadenosine phosphorylase / adenosine deaminase: pgeF; purine/pyrimidine-nucleoside phosphorylase: AASFL403_13250.
Step 6: Hypoxanthine => Xanthine. Hypoxanthine + NAD+ + H2O <=> Xanthine + NADH + H+ (R01768, EC 1.17.1.4). Catalysed by xanthine dehydrogenase molybdenum-binding subunit: pucD (AASFL403_10485); xanthine dehydrogenase FAD-binding subunit: AASFL403_10490; xanthine dehydrogenase iron-sulfur-binding subunit: AASFL403_10480.
Step 7: Xanthine => Urate. Xanthine + NAD+ + H2O <=> Urate + NADH + H+ (R02103, EC 1.17.1.4). Catalysed by xanthine dehydrogenase molybdenum-binding subunit: pucD; xanthine dehydrogenase FAD-binding subunit: AASFL403_10490; xanthine dehydrogenase iron-sulfur-binding subunit: AASFL403_10480.

Reaction sequence 6
Step 1: IMP => N6-(1,2-Dicarboxyethyl)-AMP. GTP + IMP + L-Aspartate <=> GDP + Orthophosphate + N6-(1,2-Dicarboxyethyl)-AMP (R01135, EC 6.3.4.4). Catalysed by adenylosuccinate synthase: purA (AASFL403_19050).
Step 2: N6-(1,2-Dicarboxyethyl)-AMP => AMP. N6-(1,2-Dicarboxyethyl)-AMP <=> Fumarate + AMP (R01083, EC 4.3.2.2). Catalysed by adenylosuccinate lyase: purB (AASFL403_15870).
Step 3: AMP <=> ADP. ATP + AMP <=> 2 ADP (R00127, EC 2.7.4.3). Catalysed by adenylate kinase: AASFL403_22560.
Step 4: ADP <=> ATP. ATP + NDP <=> ADP + Nucleoside triphosphate (R00331, EC 2.7.4.6). Catalysed by nucleoside-diphosphate kinase: ndk.

Reaction sequence 7 (genes listed for only part of it)
Step 1: GMP => Guanosine. GMP + H2O <=> Guanosine + Orthophosphate (R01227, EC 3.1.3.5). Catalysed by 5'-nucleotidase / UDP-sugar diphosphatase: AASFL403_13740.
Step 2: Guanosine <=> Guanine. Guanosine + Orthophosphate <=> Guanine + alpha-D-Ribose 1-phosphate (R02147, EC 2.4.2.1). Catalysed by purine-nucleoside phosphorylase: AASFL403_04735; purine-nucleoside phosphorylase: deoD; purine-nucleoside/S-methyl-5'-thioadenosine phosphorylase / adenosine deaminase: pgeF; purine/pyrimidine-nucleoside phosphorylase: AASFL403_13250.
Step 3: Guanine => Xanthine. Reaction R01676. No gene is listed for this step.
Step 4: Xanthine => Urate. Reaction R02103 (pucD, AASFL403_10490, AASFL403_10480), as in step 7 of reaction sequence 5.

Further reactions
  Adenine <=> AMP. AMP + Diphosphate <=> Adenine + 5-Phospho-alpha-D-ribose 1-diphosphate (R00190, EC 2.4.2.7). Catalysed by adenine phosphoribosyltransferase: AASFL403_02050.
  Adenine => Hypoxanthine. Adenine + H2O <=> Hypoxanthine + Ammonia (R01244, EC 3.5.4.2). Catalysed by adenine deaminase: AASFL403_20815.
  Hypoxanthine => IMP. IMP + Diphosphate <=> Hypoxanthine + 5-Phospho-alpha-D-ribose 1-diphosphate (R01132, EC 2.4.2.8). Catalysed by hypoxanthine phosphoribosyltransferase: hpt (AASFL403_18685).
  dGTP => Deoxyguanosine. dGTP + H2O <=> Deoxyguanosine + Triphosphate (R01856, EC 3.1.5.1). Catalysed by dGTPase: AASFL403_13720.
  Deoxyguanosine => dGMP. ATP + Deoxyguanosine <=> ADP + dGMP (R01967, EC 2.7.1.113). Catalysed by deoxyguanosine kinase: AASFL403_15170.
  dGMP => Deoxyguanosine. dGMP + H2O <=> Deoxyguanosine + Orthophosphate (R01968, EC 3.1.3.5). Catalysed by 5'-nucleotidase / UDP-sugar diphosphatase: AASFL403_13740.
  Deoxyguanosine <=> Guanine. Deoxyguanosine + Orthophosphate <=> Guanine + 2-Deoxy-D-ribose 1-phosphate (R01969, EC 2.4.2.1). Catalysed by purine-nucleoside phosphorylase: AASFL403_04735; purine-nucleoside phosphorylase: deoD.
  Guanine => GMP. GMP + Diphosphate <=> Guanine + 5-Phospho-alpha-D-ribose 1-diphosphate (R01229, EC 2.4.2.22, 2.4.2.8). Catalysed by hypoxanthine phosphoribosyltransferase: hpt; xanthine phosphoribosyltransferase: AASFL403_10955, AASFL403_16650, AASFL403_19730.
  dGMP <=> dGDP. ATP + dGMP <=> ADP + dGDP (R02090, EC 2.7.4.8). Catalysed by guanylate kinase: gmk, AASFL403_20100.
  Uracil => UMP. UMP + Diphosphate <=> Uracil + 5-Phospho-alpha-D-ribose 1-diphosphate (R00966, EC 2.4.2.9). Catalysed by uracil phosphoribosyltransferase: upp (AASFL403_21630); pyrimidine operon attenuation protein / uracil phosphoribosyltransferase: pyrR (AASFL403_03755).
  UMP => Uridine. UMP + H2O <=> Uridine + Orthophosphate (R00963, EC 3.1.3.5). Catalysed by 5'-nucleotidase / UDP-sugar diphosphatase: AASFL403_13740.
  Uridine => UMP. ATP + Uridine <=> ADP + UMP (R00964, EC 2.7.1.48). Catalysed by uridine kinase: udk (AASFL403_18035).
  Uridine => UMP. GTP + Uridine <=> GDP + UMP (R00968, EC 2.7.1.48). Catalysed by uridine kinase: udk.
  Uridine <=> Uracil. Uridine + Orthophosphate <=> Uracil + alpha-D-Ribose 1-phosphate (R01876, EC 2.4.2.2, 2.4.2.3). Catalysed by pyrimidine-nucleoside phosphorylase: pdp (AASFL403_02600); uridine phosphorylase: AASFL403_14260; purine/pyrimidine-nucleoside phosphorylase: AASFL403_13250.
  CMP => Cytidine. CMP + H2O <=> Cytidine + Orthophosphate (R00511, EC 3.1.3.5). Catalysed by 5'-nucleotidase / UDP-sugar diphosphatase: AASFL403_13740.
  Cytidine => CMP. ATP + Cytidine <=> ADP + CMP (R00513, EC 2.7.1.48). Catalysed by uridine kinase: udk.
  CMP <=> CDP. ATP + CMP <=> ADP + CDP (R00512, EC 2.7.4.25). Catalysed by CMP/dCMP kinase: cmk (AASFL403_04895).
  Cytidine => CMP. GTP + Cytidine <=> GDP + CMP (R00517, EC 2.7.1.48). Catalysed by uridine kinase: udk.
  Cytidine => Uridine. Cytidine + H2O <=> Uridine + Ammonia (R01878, EC 3.5.4.5). Catalysed by cytidine deaminase: AASFL403_02580, cdd (AASFL403_03485).
  Cytidine <=> Cytosine. Cytidine + Orthophosphate <=> Cytosine + alpha-D-Ribose 1-phosphate (R02296, EC 2.4.2.2). Catalysed by pyrimidine-nucleoside phosphorylase: pdp; purine/pyrimidine-nucleoside phosphorylase: AASFL403_13250.
  dCMP => dUMP. dCMP + H2O <=> dUMP + Ammonia (R01663, EC 3.5.4.12). Catalysed by dCMP deaminase: AASFL403_03330.
  dUMP => dUDP. ATP + dUMP <=> ADP + dUDP (R02098, EC 2.7.4.9). Catalysed by dTMP kinase: tmk.
  dUMP => Deoxyuridine. dUMP + H2O <=> Deoxyuridine + Orthophosphate (R02102, EC 3.1.3.5). Catalysed by 5'-nucleotidase / UDP-sugar diphosphatase: AASFL403_13740.
  Deoxyuridine => dUMP. ATP + Deoxyuridine <=> ADP + dUMP (R02099, EC 2.7.1.21). Catalysed by thymidine kinase: AASFL403_17260.
  dCMP => Deoxycytidine. dCMP + H2O <=> Deoxycytidine + Orthophosphate (R01664, EC 3.1.3.5). Catalysed by 5'-nucleotidase / UDP-sugar diphosphatase: AASFL403_13740.
  Deoxycytidine => dCMP. ATP + Deoxycytidine <=> ADP + dCMP (R01666, EC 2.7.1.74). Catalysed by deoxyadenosine/deoxycytidine kinase: AASFL403_15165.
  dCMP <=> dCDP. ATP + dCMP <=> ADP + dCDP (R01665, EC 2.7.4.25). Catalysed by CMP/dCMP kinase: cmk.
  Deoxycytidine => Deoxyuridine. Deoxycytidine + H2O <=> Deoxyuridine + Ammonia (R02485, EC 3.5.4.5). Catalysed by cytidine deaminase: AASFL403_02580, cdd.
  dTMP => Thymidine. dTMP + H2O <=> Thymidine + Orthophosphate (R01569, EC 3.1.3.5). Catalysed by 5'-nucleotidase / UDP-sugar diphosphatase: AASFL403_13740.
  Thymidine => dTMP. ATP + Thymidine <=> ADP + dTMP (R01567, EC 2.7.1.21). Catalysed by thymidine kinase: AASFL403_17260.
  Thymidine <=> Thymine. Thymidine + Orthophosphate <=> Thymine + 2-Deoxy-D-ribose 1-phosphate (R01570, EC 2.4.2.2). Catalysed by pyrimidine-nucleoside phosphorylase: pdp; purine/pyrimidine-nucleoside phosphorylase: AASFL403_13250.
  dTTP => dTMP. dTTP + H2O <=> dTMP + Diphosphate (R11323, EC 3.6.1.-). Catalysed by nucleoside triphosphate pyrophosphatase: AASFL403_01830.
  Adenosine <=> Adenine. Adenosine + Orthophosphate <=> Adenine + alpha-D-Ribose 1-phosphate (R01561, EC 2.4.2.1). Catalysed by purine-nucleoside phosphorylase: AASFL403_04735; purine-nucleoside phosphorylase: deoD; purine-nucleoside/S-methyl-5'-thioadenosine phosphorylase / adenosine deaminase: pgeF; purine/pyrimidine-nucleoside phosphorylase: AASFL403_13250.
  Xanthine => Xanthosine 5'-phosphate. Xanthosine 5'-phosphate + Diphosphate <=> Xanthine + 5-Phospho-alpha-D-ribose 1-diphosphate (R02142, EC 2.4.2.22, 2.4.2.8). Catalysed by hypoxanthine phosphoribosyltransferase: hpt; xanthine phosphoribosyltransferase: AASFL403_10955, AASFL403_16650, AASFL403_19730.
  Xanthosine 5'-phosphate => Xanthosine. Xanthosine 5'-phosphate + H2O <=> Xanthosine + Orthophosphate (R02719, EC 3.1.3.5). Catalysed by 5'-nucleotidase / UDP-sugar diphosphatase: AASFL403_13740.
  Xanthosine <=> Xanthine. Xanthosine + Orthophosphate <=> Xanthine + alpha-D-Ribose 1-phosphate (R02297, EC 2.4.2.1). Catalysed by purine-nucleoside phosphorylase: AASFL403_04735; purine-nucleoside phosphorylase: deoD; purine/pyrimidine-nucleoside phosphorylase: AASFL403_13250.
  ATP => dATP. ATP + Formate <=> dATP + CO2 + H2O (R11634, EC 1.1.98.6). Catalysed by ribonucleoside-triphosphate reductase (formate): AASFL403_16940.
  GTP => dGTP. GTP + Formate <=> dGTP + CO2 + H2O (R11633, EC 1.1.98.6). Catalysed by ribonucleoside-triphosphate reductase (formate): AASFL403_16940.
  UTP => UMP. UTP + H2O <=> UMP + Diphosphate (R00662, EC 3.6.1.-). Catalysed by nucleoside triphosphate pyrophosphatase: AASFL403_01830.
  UTP => dUTP. UTP + Formate <=> dUTP + CO2 + H2O (R11635, EC 1.1.98.6). Catalysed by ribonucleoside-triphosphate reductase (formate): AASFL403_16940.
  CTP => CMP. CTP + H2O <=> CMP + Diphosphate (R00515, EC 3.6.1.-). Catalysed by nucleoside triphosphate pyrophosphatase: AASFL403_01830.
  CTP => dCTP. CTP + Formate <=> dCTP + CO2 + H2O (R11636, EC 1.1.98.6). Catalysed by ribonucleoside-triphosphate reductase (formate): AASFL403_16940.
  XTP => Xanthosine 5'-phosphate. XTP + H2O <=> Xanthosine 5'-phosphate + Diphosphate (R02720, EC 3.6.1.66). Catalysed by XTP/dITP diphosphohydrolase: AASFL403_01640.
  dIDP <=> dITP. ATP + dIDP <=> ADP + dITP (R03530, EC 2.7.4.6). Catalysed by nucleoside-diphosphate kinase: ndk.
  dITP => 2'-Deoxyinosine 5'-phosphate. dITP + H2O <=> 2'-Deoxyinosine 5'-phosphate + Diphosphate (R03531, EC 3.6.1.66). Catalysed by XTP/dITP diphosphohydrolase: AASFL403_01640.
  2'-Deoxyinosine 5'-phosphate => Deoxyinosine. 2'-Deoxyinosine 5'-phosphate + H2O <=> Deoxyinosine + Orthophosphate (R12958, EC 3.1.3.5). Catalysed by 5'-nucleotidase / UDP-sugar diphosphatase: AASFL403_13740.
  Deoxyinosine <=> Hypoxanthine. Deoxyinosine + Orthophosphate <=> Hypoxanthine + 2-Deoxy-D-ribose 1-phosphate (R02748, EC 2.4.2.1). Catalysed by purine-nucleoside phosphorylase: AASFL403_04735; purine-nucleoside phosphorylase: deoD.
  IDP <=> ITP. ATP + IDP <=> ADP + ITP (R00722, EC 2.7.4.6). Catalysed by nucleoside-diphosphate kinase: ndk.
  dAMP <=> dADP. ATP + dAMP <=> ADP + dADP (R01547, EC 2.7.4.3). Catalysed by adenylate kinase: AASFL403_22560.
  dAMP => Deoxyadenosine. dAMP + H2O <=> Deoxyadenosine + Orthophosphate (R02088, EC 3.1.3.5). Catalysed by 5'-nucleotidase / UDP-sugar diphosphatase: AASFL403_13740.
  Deoxyadenosine => dAMP. ATP + Deoxyadenosine <=> ADP + dAMP (R02089, EC 2.7.1.76). Catalysed by deoxyadenosine/deoxycytidine kinase: AASFL403_15165.
  Deoxyadenosine => Deoxyinosine. Deoxyadenosine + H2O <=> Deoxyinosine + Ammonia (R02556, EC 3.5.4.4). Catalysed by adenosine deaminase: add.
  Deoxyadenosine <=> Adenine. Deoxyadenosine + Orthophosphate <=> Adenine + 2-Deoxy-D-ribose 1-phosphate (R02557, EC 2.4.2.1). Catalysed by purine-nucleoside phosphorylase: AASFL403_04735; purine-nucleoside phosphorylase: deoD.

This pathway is Nucleotide metabolism - Paenibacillus nuruki.
KEGG pathway pnk01232
Class: Pathway map

Modules complete in this genome
  Adenine ribonucleotide biosynthesis, IMP => ADP,ATP (M00049)
  Guanine ribonucleotide biosynthesis, IMP => GDP,GTP (M00050)
  Pyrimidine ribonucleotide biosynthesis, UMP => UDP/UTP,CDP/CTP (M00052)
  Deoxyribonucleotide biosynthesis, ADP/GDP/CDP/UDP => dATP/dGTP/dCTP/dUTP (M00053)
  Pyrimidine deoxyribonucleotide biosynthesis, UDP => dTTP (M00938)
  Adenine ribonucleotide degradation, AMP => Urate (M00958)
